Polycyclic aromatic hydrocarbon degradation in Ralstonia metallidurans (strain CH34 / ATCC 43123 / DSM 2839)
Subsystem of Path2Models BMID000000140463, a genome-scale metabolic model of Ralstonia metallidurans (strain CH34 / ATCC 43123 / DSM 2839). It holds 7 reactions and 11 genes.
The model assigns no subsystems; reactions are grouped by the KEGG pathway of their KEGG reaction, so a group may be only a fragment of its pathway. Arrows are two-way because the pipeline did not curate directions.

1. Protocatechuate:oxygen 3,4-oxidoreductase (decyclizing), EC 1.13.11.3
   2 H(+) + 3-carboxy-cis,cis-muconate(3-) ⇌ 3,4-dihydroxybenzoate + dioxygen  (intracellular)
   Genes: Rmet_4013 or Rmet_4014 or MetaCyc_GJ5G_4437_MONOMER or MetaCyc_GJ5G_4438_MONOMER or MetaCyc_GJ5G_2017_MONOMER

2. Protocatechuate:oxygen 4,5-oxidoreductase (decyclizing), EC 1.13.11.8
   H(+) + 4-Carboxy-2-hydroxymuconate semialdehyde ⇌ 3,4-dihydroxybenzoate + dioxygen  (intracellular)
   Genes: MetaCyc_GJ5G_4108_MONOMER

3. phenanthrene 9,10-monooxygenase, EC 1.14.13.-
   H2O + 9,10-epoxy-9,10-dihydrophenanthrene + NAD(+) ⇌ H(+) + NADH(2-) + phenanthrene + dioxygen  (intracellular)
   Genes: Rmet_3854

4. R05655, EC 1.14.13.-
   H2O + 1-phenanthrol + NAD(+) ⇌ H(+) + NADH(2-) + phenanthrene + dioxygen  (intracellular)
   Genes: Rmet_3854

5. phenanthrene 1,2-monooxygenase, EC 1.14.13.-
   H2O + 1,2-epoxy-1,2-dihydrophenanthrene + NAD(+) ⇌ H(+) + NADH(2-) + phenanthrene + dioxygen  (intracellular)
   Genes: Rmet_3854

6. Phthalate,NADH:oxygen oxidoreductase (4,5-hydroxylating), EC 1.14.12.7
   H(+) + NADH(2-) + phthalate(2-) + dioxygen ⇌ cis-4,5-dihydroxycyclohexa-2,6-diene-1,2-dicarboxylate(2-) + NAD(+)  (intracellular)
   Genes: MetaCyc_GJ5G_6069_MONOMER or MetaCyc_GJ5G_6070_MONOMER

7. R07687, EC 1.14.-.-
   2 H(+) + dioxygen + acene + 2 e(-) ⇌ Anthracene-9,10-dihydrodiol  (intracellular)
   Genes: Rmet_1812 or Rmet_5516